A KEGG organism pathway
Organism: Bacillus thuringiensis serovar kurstaki HD-1 (Prokaryotes > Bacteria > Bacilli > Bacillus)
Projected from a reference pathway through KEGG orthologs, so not all of it need apply to this organism.

Reactions:
Formamide => Ammonia. Formamide + H2O <=> Formate + Ammonia (R00524, EC 3.5.1.49). Catalysed by formamidase: amiF (BTK_20795).
L-Aspartate => L-Asparagine. ATP + L-Aspartate + Ammonia <=> AMP + Diphosphate + L-Asparagine (R00483, EC 6.3.1.1). Catalysed by aspartate--ammonia ligase: BTK_10085.
L-Asparagine => L-Aspartate. L-Asparagine + H2O <=> L-Aspartate + Ammonia (R00485, EC 3.5.1.1). Catalysed by L-asparaginase: BTK_08765.
Glycine <=> L-Serine. 5,10-Methylenetetrahydrofolate + Glycine + H2O <=> Tetrahydrofolate + L-Serine (R00945, EC 2.1.2.1). Catalysed by glycine hydroxymethyltransferase: glyA (BTK_28140).

Name of this pathway: Cyanoamino acid metabolism - Bacillus thuringiensis serovar kurstaki HD-1
KEGG pathway bthi00460
Class: Metabolism > Metabolism of other amino acids
